One subsystem of blankName (QuantitativeBiology/ai-hackathon-humangem), a genome-scale metabolic model of Homo sapiens: 99 reactions and 58 genes.

1. Carbamoyl-phosphate:L-ornithine carbamoyltransferase, EC 2.1.3.3
   citrulline + H+ + Pi ⇌ carbamoyl-phosphate + ornithine  (mitochondria)
   Genes: OTC
   Evidence: PMID 12788037, 893420

2. L-Ornithine:2-oxo-acid aminotransferase, EC 2.6.1.13
   AKG + ornithine ⇌ glutamate + L-glutamate 5-semialdehyde  (mitochondria)
   Genes: OAT
   Evidence: PMID 11465067, 3816496, 6819292

3. L-glutamate gamma-semialdehyde:NAD+ oxidoreductase, EC 1.5.1.12
   glutamate + 2 H+ + NADH ⇌ H2O + L-glutamate 5-semialdehyde + NAD+  (mitochondria)
   Genes: ALDH4A1
   Evidence: PMID 1286669, 2211729

4. MAR03820, EC 1.5.1.12
   1-pyrroline-5-carboxylate + H+ + H2O ⇌ L-glutamate 5-semialdehyde  (mitochondria)
   Genes: ALDH4A1
   Evidence: PMID 1286669, 2211729, 8621661

5. ATP:L-glutamate 5-phosphotransferase, EC 2.7.2.11
   ATP + glutamate → ADP + glutamyl-5-phosphate  (mitochondria)
   Genes: ALDH18A1
   Evidence: PMID 10736367, 8761662

6. L-glutamate-5-semialdehyde:NADP+ 5-oxidoreductase (phosphorylating), EC 1.2.1.41
   glutamyl-5-phosphate + H+ + NADPH → L-glutamate 5-semialdehyde + NADP+ + Pi  (mitochondria)
   Genes: ALDH18A1
   Evidence: PMID 10736367, 8761662

7. acetyl-CoA:L-glutamate N-acetyltransferase
   acetyl-CoA + glutamate → CoA + H+ + N-acetyl-L-glutamate  (mitochondria)
   Genes: NAGS

8. L-Arginine amidinohydrolase, EC 3.5.3.1
   arginine + H2O → ornithine + urea  (cytosol)
   Genes: ARG1
   Evidence: PMID 12055339, 3583682, 743206, 9144563

9. L-ornithine carboxy-lyase (putrescine-forming), EC 4.1.1.17
   H+ + ornithine → CO2 + putrescine  (cytosol)
   Genes: ODC1
   Evidence: PMID 10623504, 15670771, 6853503, 8608396

10. S-adenosylmethioninamine:putrescine 3-aminopropyltransferase, EC 2.5.1.16
   putrescine + S-adenosylmethioninamine → 5-methylthioadenosine + H+ + spermidine  (cytosol)
   Genes: SRM
   Evidence: PMID 2730590, 3109311

11. S-methyl-5'-thioadenosine:phosphate S-methyl-5-thio-alpha-D-ribosyl-transferase, EC 2.4.2.28
   5-methylthioadenosine + Pi → adenine + methylthioribose-1p  (cytosol)
   Genes: MTAP
   Evidence: PMID 1903946, 415762, 5378381, 7732755

12. S-adenosylmethioninamine:spermidine 3-aminopropyltransferase, EC 2.5.1.16, 2.5.1.22
   S-adenosylmethioninamine + spermidine → 5-methylthioadenosine + H+ + spermine  (cytosol)
   Genes: SMS or SRM
   Evidence: PMID 2730590, 3109311

13. MAR06929, EC 2.3.1.57
   CoA + H+ + N1-acetylspermine ⇌ acetyl-CoA + spermine  (cytosol)
   Genes: SAT1 or SAT2
   Evidence: PMID 10978316

14. MAR06938, EC 2.3.1.57
   CoA + H+ + N1-acetylspermidine ⇌ acetyl-CoA + spermidine  (cytosol)
   Genes: SAT1 or SAT2
   Evidence: PMID 10978316

15. MAR06940
   CoA + H+ + N8-acetylspermidine ⇌ acetyl-CoA + spermidine  (cytosol)

16. MAR06956
   CoA + H+ + N1,N12-diacetylspermine ⇌ acetyl-CoA + N1-acetylspermine  (cytosol)

17. MAR06960
   CoA + H+ + N1,N8-diacetylspermidine ⇌ acetyl-CoA + N1-acetylspermidine  (cytosol)

18. acetyl-CoA:putrescine N-acetyltransferase, EC 2.3.1.57
   acetyl-CoA + putrescine → CoA + H+ + N-acetylputrescine  (cytosol)
   Genes: SAT1 or SAT2

19. N-Acetylputrescine:oxygen oxidoreductase(deaminating)(flavin-containing), EC 1.4.3.4
   H2O + N-acetylputrescine + O2 → H+ + H2O2 + N4-acetylaminobutanal + NH3  (cytosol)
   Genes: AOC1 or MAOB or AOC3 or AOC2 or MAOA

20. N4-Acetylaminobutanal:NAD+ oxidoreductase, EC 1.2.1.3
   H2O + N4-acetylaminobutanal + NAD+ → 4-acetamidobutanoate + 2 H+ + NADH  (cytosol)
   Genes: ALDH3A2 or ALDH2 or ALDH1B1 or ALDH9A1 or ALDH7A1

21. N1-acetylspermidine:oxygen oxidoreductase (3-acetamidopropanal-forming), EC 1.5.3.13, 1.5.3.16
   H2O + N1-acetylspermidine + O2 → acetamidopropanal + H2O2 + putrescine  (cytosol)
   Genes: SMOX or PAOX
   Evidence: PMID 11454677, 9359869, 11454677, 9359869, 9359869, 11454677, 11454677, 9359869, 9359869, 11454677, 11454677, 9359869, 11454677, 9359869, 11454677, 9359869, 9359869, 11454677, 11454677, 9359869

22. Putrescine:oxygen oxidoreductase (deaminating), EC 1.4.3.22
   H2O + O2 + putrescine → 4-aminobutanal + H+ + H2O2 + NH3  (cytosol)
   Genes: AOC1 or AOC2

23. N1-acetylspermine:oxygen oxidoreductase (3-acetamidopropanal-forming), EC 1.5.3.13, 1.5.3.16
   H2O + N1-acetylspermine + O2 → acetamidopropanal + H2O2 + spermidine  (cytosol)
   Genes: SMOX or PAOX
   Evidence: PMID 11454677, 9359869, 9359869, 11454677, 11454677, 9359869, 11454677, 9359869, 11454677, 9359869, 11454677, 9359869, 9359869, 11454677, 11454677, 9359869, 9359869, 11454677, 11454677, 9359869

24. MAR06941, EC 1.4.3.6, 1.4.3.21, 1.4.3.22
   H2O + O2 + spermidine → H+ + H2O2 + NH3 + spermidine monoaldehyde 1  (cytosol)
   Genes: AOC1 or AOC3 or AOC2
   Evidence: PMID 10047787, 7040832

25. MAR06947, EC 1.4.3.6, 1.4.3.21, 1.4.3.22
   H2O + O2 + spermidine monoaldehyde 1 → H+ + H2O2 + NH3 + spermidine dialdehyde  (cytosol)
   Genes: AOC1 or AOC3 or AOC2
   Evidence: PMID 7040832, 10047787

26. MAR06953, EC 1.2.1.-
   H2O + NAD+ + spermidine monoaldehyde 1 → 2 H+ + NADH + putreanine  (cytosol)
   Genes: FAR2 or ALDH8A1 or FAR1
   Evidence: PMID 7040832, 10047787

27. MAR06944, EC 1.4.3.6, 1.4.3.21, 1.4.3.22
   H2O + O2 + spermidine → H+ + H2O2 + NH3 + spermidine monoaldehyde 2  (cytosol)
   Genes: AOC1 or AOC3 or AOC2
   Evidence: PMID 7040832, 10047787

28. MAR06950, EC 1.4.3.6, 1.4.3.21, 1.4.3.22
   H2O + O2 + spermidine monoaldehyde 2 → H+ + H2O2 + NH3 + spermidine dialdehyde  (cytosol)
   Genes: AOC1 or AOC3 or AOC2
   Evidence: PMID 10047787, 7040832

29. MAR06954, EC 1.2.1.-
   H2O + NAD+ + spermidine monoaldehyde 2 → 2 H+ + isoputreanine + NADH  (cytosol)
   Genes: FAR2 or ALDH8A1 or FAR1
   Evidence: PMID 7040832, 10047787

30. spermidine:NAD+ oxidoreductase, EC 2.5.1.46
   dehydrospermidine + H+ + NADH ⇌ NAD+ + spermidine  (cytosol)
   Genes: DHPS
   Evidence: PMID 9188485, 9188485, 9188485, 9188485

31. MAR06967, EC 2.5.1.46
   1,3-diaminopropane + deoxyhypusine ⇌ lysine + spermidine  (cytosol)
   Genes: DHPS
   Evidence: PMID 9188485, 9188485, 9188485, 9188485

32. MAR06931, EC 1.4.3.6, 1.4.3.21, 1.4.3.22
   H2O + O2 + spermine → H+ + H2O2 + NH3 + spermine monoaldehyde  (cytosol)
   Genes: AOC1 or AOC3 or AOC2
   Evidence: PMID 7040832, 10047787

33. MAR06934, EC 1.4.3.6, 1.4.3.21, 1.4.3.22
   H2O + O2 + spermine monoaldehyde → H+ + H2O2 + NH3 + spermine dialdehyde  (cytosol)
   Genes: AOC1 or AOC3 or AOC2
   Evidence: PMID 10047787, 7040832

34. MAR06973, EC 1.2.1.-
   2 H+ + NADH + spermic acid 1 ⇌ H2O + NAD+ + spermine monoaldehyde  (cytosol)
   Genes: FAR2 or ALDH8A1 or FAR1
   Evidence: PMID 10047787, 7040832

35. N2-Acetyl-L-ornithine amidohydrolase, EC 3.5.1.14
   H2O + N-acetylornithine ⇌ acetate + ornithine  (cytosol)
   Genes: ACY1

36. L-Arginine iminohydrolase, EC 3.5.3.6
   arginine + H2O → citrulline + H+ + NH3  (cytosol)

37. carbonate hydro-lyase (carbon-dioxide-forming), EC 4.2.1.1
   CO2 + H2O ⇌ H+ + HCO3-  (mitochondria)
   Genes: CA5B or CA5A

38. S-adenosyl-L-methionine carboxy-lyase [S-adenosyl 3-(methylsulfanyl)propylamine-forming], EC 4.1.1.50
   H+ + SAM → CO2 + S-adenosylmethioninamine  (cytosol)
   Genes: AMD1
   Evidence: PMID 1764068

39. L-arginine,NADPH:oxygen oxidoreductase (N-(omega)-hydroxyarginine-forming), EC 1.14.13.39
   arginine + H+ + NADPH + O2 ⇌ H2O + N-(omega)-hydroxyarginine + NADP+  (cytosol)
   Genes: NOS2 or NOS1 or NOS3
   Evidence: PMID 11125020, 7515853

40. N-(omega)-Hydroxyarginine,NADPH:oxygen oxidoreductase (nitric-oxide-forming), EC 1.14.13.39
   2 N-(omega)-hydroxyarginine + NADPH + 2 O2 → 2 citrulline + H+ + 2 H2O + NADP+ + 2 NO  (cytosol)
   Genes: NOS2 or NOS1 or NOS3

41. L-arginine carboxy-lyase (agmatine-forming), EC 4.1.1.19
   arginine + H+ → agmatine + CO2  (mitochondria)
   Genes: AZIN2
   Evidence: PMID 10800966, 14738999

42. Agmatine amidinohydrolase, EC 3.5.3.11
   agmatine + H2O → putrescine + urea  (mitochondria)
   Genes: AGMAT
   Evidence: PMID 11804860, 14648699

43. L-ornithine carboxy-lyase (putrescine-forming), EC 4.1.1.17
   H+ + ornithine → CO2 + putrescine  (extracellular)
   Genes: ODC1
   Evidence: PMID 10623504, 15670771, 6853503, 8608396

44. Putrescine:oxygen oxidoreductase (deaminating), EC 1.4.3.10, 1.4.3.6
   H2O + O2 + putrescine → 4-aminobutanal + H+ + H2O2 + NH3  (extracellular)
   Genes: AOC1 or AOC3 or AOC2
   Evidence: PMID 12072962, 15795708, 17006978, 6403048

45. S-Adenosyl-L-methionine:guanidinoacetate N-methyltransferase, EC 2.1.1.2
   creatine + H+ + SAH ⇌ guanidinoacetate + SAM  (cytosol)
   Genes: GAMT
   Evidence: PMID 11165387, 12969151, 13192118, 15465786, 8547310

46. MAR06932, EC 1.4.3.6, 1.4.3.21, 1.4.3.22
   H2O + O2 + spermine → H+ + H2O2 + NH3 + spermine monoaldehyde  (extracellular)
   Genes: AOC1 or AOC3 or AOC2
   Evidence: PMID 7040832, 10047787

47. MAR06935, EC 1.4.3.6, 1.4.3.21, 1.4.3.22
   H2O + O2 + spermine monoaldehyde → H+ + H2O2 + NH3 + spermine dialdehyde  (extracellular)
   Genes: AOC1 or AOC3 or AOC2
   Evidence: PMID 10047787, 7040832

48. MAR06942, EC 1.4.3.6, 1.4.3.21, 1.4.3.22
   H2O + O2 + spermidine → H+ + H2O2 + NH3 + spermidine monoaldehyde 1  (extracellular)
   Genes: AOC1 or AOC3 or AOC2
   Evidence: PMID 10047787, 7040832

49. MAR06948, EC 1.4.3.6, 1.4.3.21, 1.4.3.22
   H2O + O2 + spermidine monoaldehyde 1 → H+ + H2O2 + NH3 + spermidine dialdehyde  (extracellular)
   Genes: AOC1 or AOC3 or AOC2
   Evidence: PMID 7040832, 10047787

50. MAR06945, EC 1.4.3.6, 1.4.3.21, 1.4.3.22
   H2O + O2 + spermidine → H+ + H2O2 + NH3 + spermidine monoaldehyde 2  (extracellular)
   Genes: AOC1 or AOC3 or AOC2
   Evidence: PMID 7040832, 10047787

51. MAR06951, EC 1.4.3.6, 1.4.3.21, 1.4.3.22
   H2O + O2 + spermidine monoaldehyde 2 → H+ + H2O2 + NH3 + spermidine dialdehyde  (extracellular)
   Genes: AOC1 or AOC3 or AOC2
   Evidence: PMID 10047787, 7040832

52. MAR06955, EC 2.6.1.82
   1-pyrroline + H2O ⇌ 4-aminobutanal  (mitochondria)
   Evidence: PMID 7040832, 10047787

53. 4-Aminobutyraldehyde:NAD+ oxidoreductase, EC 1.2.1.3
   4-aminobutanal + H2O + NADP+ → 4-aminobutyrate + 2 H+ + NADPH  (mitochondria)
   Genes: ALDH3A2 or ALDH2 or ALDH1B1 or ALDH9A1 or ALDH7A1
   Evidence: PMID 10467734, 11790142, 4817964, 8155713, 8645224, 8786138

54. MAR06957
   CoA + H+ + N1,N12-diacetylspermine ⇌ acetyl-CoA + N1-acetylspermine  (peroxisome)

55. MAR06930, EC 2.3.1.57
   CoA + H+ + N1-acetylspermine ⇌ acetyl-CoA + spermine  (peroxisome)
   Genes: SAT1 or SAT2
   Evidence: PMID 10978316

56. MAR06939, EC 2.3.1.57
   CoA + H+ + N1-acetylspermidine ⇌ acetyl-CoA + spermidine  (peroxisome)
   Genes: SAT1 or SAT2
   Evidence: PMID 10978316

57. MAR06943, EC 1.4.3.6, 1.4.3.21, 1.4.3.22
   FAD + H2O + spermidine → FADH2 + H+ + NH3 + spermidine monoaldehyde 1  (peroxisome)
   Genes: AOC1 or AOC3 or AOC2
   Evidence: PMID 10047787, 7040832

58. MAR06949, EC 1.4.3.6, 1.4.3.21, 1.4.3.22
   FAD + H2O + spermidine monoaldehyde 1 → FADH2 + H+ + NH3 + spermidine dialdehyde  (peroxisome)
   Genes: AOC1 or AOC3 or AOC2
   Evidence: PMID 7040832, 10047787

59. MAR06946, EC 1.4.3.6, 1.4.3.21, 1.4.3.22
   FAD + H2O + spermidine → FADH2 + H+ + NH3 + spermidine monoaldehyde 2  (peroxisome)
   Genes: AOC1 or AOC3 or AOC2
   Evidence: PMID 7040832, 10047787

60. MAR06952, EC 1.4.3.6, 1.4.3.21, 1.4.3.22
   FAD + H2O + spermidine monoaldehyde 2 → FADH2 + H+ + NH3 + spermidine dialdehyde  (peroxisome)
   Genes: AOC1 or AOC3 or AOC2
   Evidence: PMID 10047787, 7040832

61. MAR06933, EC 1.4.3.6, 1.4.3.21, 1.4.3.22
   FAD + H2O + spermine → FADH2 + H+ + NH3 + spermine monoaldehyde  (peroxisome)
   Genes: AOC1 or AOC3 or AOC2
   Evidence: PMID 7040832, 10047787

62. MAR06936, EC 1.4.3.6, 1.4.3.21, 1.4.3.22
   FAD + H2O + spermine monoaldehyde → FADH2 + H+ + NH3 + spermine dialdehyde  (peroxisome)
   Genes: AOC1 or AOC3 or AOC2
   Evidence: PMID 10047787, 7040832

63. N1-acetylspermine:oxygen oxidoreductase (3-acetamidopropanal-forming), EC 1.5.3.13, 1.5.3.16
   FAD + H2O + N1-acetylspermine → acetamidopropanal + FADH2 + spermidine  (peroxisome)
   Genes: SMOX or PAOX
   Evidence: PMID 11454677, 9359869, 9359869, 11454677, 11454677, 9359869, 11454677, 9359869, 11454677, 9359869, 11454677, 9359869, 9359869, 11454677, 11454677, 9359869, 9359869, 11454677, 11454677, 9359869

64. MAR06963, EC 1.5.3.13, 1.5.3.16
   H2O + N1,N12-diacetylspermine + O2 → acetamidopropanal + H2O2 + N1-acetylspermidine  (cytosol)
   Genes: SMOX or PAOX
   Evidence: PMID 11454677, 9359869, 9359869, 9359869, 11454677, 9359869, 11454677, 11454677, 9359869, 9359869, 11454677, 9359869, 11454677, 11454677, 9359869, 11454677, 9359869, 11454677, 9359869, 11454677

65. MAR06964, EC 1.5.3.13, 1.5.3.16
   FAD + H2O + N1,N12-diacetylspermine → acetamidopropanal + FADH2 + N1-acetylspermidine  (peroxisome)
   Genes: SMOX or PAOX
   Evidence: PMID 11454677, 9359869, 9359869, 9359869, 11454677, 9359869, 11454677, 11454677, 9359869, 9359869, 11454677, 9359869, 11454677, 11454677, 9359869, 11454677, 9359869, 11454677, 9359869, 11454677

66. N1-acetylspermidine:oxygen oxidoreductase (3-acetamidopropanal-forming), EC 1.5.3.13, 1.5.3.16
   FAD + H2O + N1-acetylspermidine → acetamidopropanal + FADH2 + putrescine  (peroxisome)
   Genes: SMOX or PAOX
   Evidence: PMID 11454677, 9359869, 11454677, 9359869, 9359869, 11454677, 11454677, 9359869, 9359869, 11454677, 11454677, 9359869, 11454677, 9359869, 11454677, 9359869, 9359869, 11454677, 11454677, 9359869

67. MAR06966, EC 2.5.1.46
   1,3-diaminopropane + 1-pyrroline ⇌ dehydrospermidine  (cytosol)
   Genes: DHPS
   Evidence: PMID 9188485, 9188485, 9188485, 9188485

68. L-Arginine amidinohydrolase, EC 3.5.3.1
   arginine + H2O → ornithine + urea  (mitochondria)
   Genes: ARG2

69. MAR08427, EC 2.7.3.2
   ADP + creatine-phosphate + H+ ⇌ ATP + creatine  (mitochondria)
   Genes: CKM or CKMT2 or CKB or CKMT1A or CKMT1B

70. MAR08431
   creatine-phosphate → creatinine + Pi  (cytosol)

71. MAR08432, EC 1.5.8.3
   FAD + sarcosine + THF → 5,10-methylene-THF + FADH2 + glycine  (mitochondria)
   Genes: SARDH

72. D-Proline:oxygen oxidoreductase, EC 1.4.3.3
   D-proline + O2 → 1-pyrroline-2-carboxylate + H+ + H2O2  (cytosol)
   Genes: DAO

73. 2, 3-Diketo-5-Methylthio-1-Phosphopentane Degradation Reaction
   2,3-diketo-5-methylthiopentyl-1-phosphate + H2O + O2 → 4-methylthio-2-oxobutanoic acid + formate + 2 H+ + Pi  (cytosol)
   Evidence: PMID 2543672

74. MAR08607
   4-methylthio-2-oxobutanoic acid + glutamine + 2 H+ → glutamate + methionine  (cytosol)

75. D-Proline Oxidase, Perixosomal, EC 1.4.3.3
   FAD + D-proline → FADH2 + H+ + 1-pyrroline-2-carboxylate  (peroxisome)
   Genes: DAO
   Evidence: PMID 16141519

76. N4-Acetylaminobutanal:NAD+ Oxidoreductase, Mitochondrial, EC 1.5.1.12
   H2O + NAD+ + N4-acetylaminobutanal → 2 H+ + NADH + 4-acetamidobutanoate  (mitochondria)
   Genes: ALDH2 or ALDH1B1 or ALDH4A1

77. L-Proline, 2-Oxoglutarate:Oxygen Oxidoreductase (4-Hydroxylating), Endoplasmatic Reticulum, EC 1.14.11.2
   O2 + AKG + proline → CO2 + succinate + trans-4-hydroxy-L-proline  (endoplasmic reticulum)
   Genes: (P4HA1 and P4HB) or (P4HA2 and P4HB)
   Evidence: PMID 12714038, 2543975, 3034602

78. L-Arginine, NADPH:Oxygen Oxidoreductase (Nitric-Oxide-Forming), EC 1.14.13.39
   arginine + 2 NADPH + 2 O2 → citrulline + 2 H2O + 2 NADP+ + NO  (cytosol)
   Genes: NOS2 or NOS1 or NOS3
   Evidence: PMID 11125020, 7515853

79. L-Erythro-4-Hydroxyglutamate:2-Oxoglutarate Aminotransferase, EC 2.6.1.1
   AKG + L-erythro-4-hydroxyglutamate → glutamate + 4-hydroxy-2-oxoglutarate  (cytosol)
   Genes: GOT1
   Evidence: PMID 13948827

80. MAR03819, EC 1.5.1.12
   1-pyrroline-5-carboxylate + H+ + H2O ⇌ L-glutamate 5-semialdehyde  (cytosol)
   Genes: ALDH4A1

81. L-Proline:NADP+ 5-oxidoreductase, EC 1.5.1.2
   1-pyrroline-5-carboxylate + 2 H+ + NADPH → NADP+ + proline  (cytosol)
   Genes: PYCR3 or PYCR2
   Evidence: PMID 12514185, 2722838, 3768405, 6250440

82. L-Proline,2-oxoglutarate:oxygen oxidoreductase (4-hydroxylating), EC 1.14.11.2
   AKG + O2 + proline → CO2 + succinate + trans-4-hydroxy-L-proline  (cytosol)
   Genes: P4HA2 or P4HA1 or P4HA3

83. trans-4-Hydroxy-L-proline:NAD+ 5-oxidoreductase, EC 1.5.1.2
   NAD+ + trans-4-hydroxy-L-proline → 2 H+ + L-1-pyrroline-3-hydroxy-5-carboxylate + NADH  (cytosol)
   Genes: PYCR3 or PYCR2 or PYCR1
   Evidence: PMID 12514185, 3768405, 6250440, 675382

84. trans-4-Hydroxy-L-proline:NADP+ 5-oxidoreductase, EC 1.5.1.2
   NADP+ + trans-4-hydroxy-L-proline → 2 H+ + L-1-pyrroline-3-hydroxy-5-carboxylate + NADPH  (cytosol)
   Genes: PYCR3 or PYCR2 or PYCR1
   Evidence: PMID 12514185, 3768405, 6250440, 675382

85. L-proline:(acceptor) oxidoreductase, EC 1.5.99.8
   FAD + proline → 1-pyrroline-5-carboxylate + FADH2 + H+  (cytosol)
   Genes: PRODH2

86. L-Proline:NAD+ 5-oxidoreductase, EC 1.5.1.2
   1-pyrroline-5-carboxylate + 2 H+ + NADH → NAD+ + proline  (cytosol)
   Genes: PYCR3 or PYCR2
   Evidence: PMID 12376638, 12514185, 16730026, 3768405, 6250440, 9003320

87. L-Proline:NAD+ 5-oxidoreductase, EC 1.5.1.2
   1-pyrroline-5-carboxylate + 2 H+ + NADH → NAD+ + proline  (mitochondria)
   Genes: PYCR2 or PYCR1

88. L-Proline,2-oxoglutarate:oxygen oxidoreductase (4-hydroxylating), EC 1.14.11.2
   AKG + O2 + proline → CO2 + succinate + trans-4-hydroxy-L-proline  (mitochondria)
   Genes: P4HA2 or P4HA1 or P4HA3

89. trans-4-Hydroxy-L-proline:NAD+ 5-oxidoreductase, EC 1.5.1.2
   NAD+ + trans-4-hydroxy-L-proline → 2 H+ + L-1-pyrroline-3-hydroxy-5-carboxylate + NADH  (mitochondria)
   Genes: PYCR3 or PYCR2 or PYCR1
   Evidence: PMID 12514185, 3768405, 6250440, 675382

90. L-1-pyrroline-3-hydroxy-5-carboxylate:NAD+ oxidoreductase, EC 1.5.1.12
   2 H2O + L-1-pyrroline-3-hydroxy-5-carboxylate + NAD+ → H+ + L-erythro-4-hydroxyglutamate + NADH  (mitochondria)
   Genes: ALDH4A1
   Evidence: PMID 1286669, 15535970, 2211729

91. L-erythro-4-hydroxyglutamate:2-oxoglutarate aminotransferase, EC 2.6.1.1, 2.6.1.23
   AKG + L-erythro-4-hydroxyglutamate → 4-hydroxy-2-oxoglutarate + glutamate  (mitochondria)
   Genes: GOT1 or GOT2

92. 4-hydroxy-2-oxoglutarate glyoxylate-lyase (pyruvate-forming), EC 4.1.3.16
   4-hydroxy-2-oxoglutarate → glyoxalate + pyruvate  (mitochondria)
   Genes: HOGA1

93. L-erythro-4-Hydroxyglutamate:NAD+ oxidoreductase, EC 1.5.1.12
   2 H+ + L-erythro-4-hydroxyglutamate + NADH ⇌ H2O + L-4-hydroxyglutamate semialdehyde + NAD+  (mitochondria)
   Genes: ALDH4A1

94. MAR08096, EC 1.5.1.12
   H+ + H2O + L-1-pyrroline-3-hydroxy-5-carboxylate ⇌ L-4-hydroxyglutamate semialdehyde  (mitochondria)
   Genes: ALDH4A1

95. D-aspartate:2-oxoglutarate aminotransferase, EC 2.6.1.21
   L-erythro-4-hydroxyglutamate + OAA → 4-hydroxy-2-oxoglutarate + aspartate  (mitochondria)
   Genes: GOT2

96. L-1-pyrroline-3-hydroxy-5-carboxylate:NADP+ oxidoreductase, EC 1.5.1.12
   2 H2O + L-1-pyrroline-3-hydroxy-5-carboxylate + NADP+ → H+ + L-erythro-4-hydroxyglutamate + NADPH  (mitochondria)
   Genes: ALDH4A1
   Evidence: PMID 1286669, 2211729

97. trans-4-Hydroxy-L-proline:NADP+ 5-oxidoreductase, EC 1.5.1.2
   NADP+ + trans-4-hydroxy-L-proline → 2 H+ + L-1-pyrroline-3-hydroxy-5-carboxylate + NADPH  (mitochondria)
   Genes: PYCR3 or PYCR2 or PYCR1
   Evidence: PMID 12514185, 3768405, 6250440, 675382

98. L-proline:(acceptor) oxidoreductase, EC 1.5.99.8
   FAD + proline → 1-pyrroline-5-carboxylate + FADH2 + H+  (mitochondria)
   Genes: PRODH or PRODH2
   Evidence: PMID 18506409

99. L-Proline:NADP+ 5-oxidoreductase, EC 1.5.1.2
   1-pyrroline-5-carboxylate + 2 H+ + NADPH → NADP+ + proline  (mitochondria)
   Genes: PYCR2 or PYCR1

Subsystem: Arginine and proline metabolism